AGORA2 Bifidobacterium breve JCM 7019: Peptide metabolism
Organism: Bifidobacterium breve JCM 7019
18 reactions and 2 genes.

- L-alanyl-L-aspartate + H2O ⇌ L-alanine + L-aspartate in the cytosol. Hydrolysis of L-alanyl-L-aspartate (EC 3.4.11.23), encoded by B7019_RS07905 or B7019_RS02330.
- L-alanyl-L-glutamine + H2O ⇌ L-alanine + L-glutamine in the cytosol. Hydrolysis of L-alanyl-L-glutamine (EC 3.4.11.23), encoded by B7019_RS07905 or B7019_RS02330.
- L-alanyl-L-glutamate + H2O ⇌ L-alanine + L-glutamate in the cytosol. Hydrolysis of L-alanyl-L-glutamate (EC 3.4.11.23), encoded by B7019_RS07905 or B7019_RS02330.
- L-alanylglycine + H2O ⇌ L-alanine + Glycine in the cytosol. Hydrolysis of L-alanylglycine (EC 3.4.11.23), encoded by B7019_RS07905 or B7019_RS02330.
- L-alanyl-L-histidine + H2O ⇌ L-alanine + L-histidine in the cytosol. Hydrolysis of L-alanyl-L-histidine (EC 3.4.11.23), encoded by B7019_RS07905 or B7019_RS02330.
- L-alanyl-L-leucine + H2O ⇌ L-alanine + L-leucine in the cytosol. Hydrolysis of L-alanyl-L-leucine (EC 3.4.11.23), encoded by B7019_RS07905 or B7019_RS02330.
- L-alanyl-L-threonine + H2O ⇌ L-alanine + L-threonine in the cytosol. Hydrolysis of L-alanyl-L-threonine (EC 3.4.11.23), encoded by B7019_RS07905 or B7019_RS02330.
- H2O + L-methionyl-L-alanine ⇌ L-alanine + L-methionine in the cytosol. Hydrolysis of L-methionyl-L-alanine (EC 3.4.11.23), encoded by B7019_RS07905 or B7019_RS02330.
- Glycyl-L-methionine + H2O ⇌ Glycine + L-methionine in the cytosol. Hydrolysis of Glycyl-L-methionine (EC 3.4.11.23), encoded by B7019_RS07905 or B7019_RS02330.
- Glycyl-L-asparagine + H2O ⇌ L-asparagine + Glycine in the cytosol. Hydrolysis of Glycyl-L-asparagine (EC 3.4.11.23), encoded by B7019_RS07905 or B7019_RS02330.
- Glycyl-L-aspartate + H2O ⇌ L-aspartate + Glycine in the cytosol. Hydrolysis of Glycyl-L-aspartate (EC 3.4.11.23), encoded by B7019_RS07905 or B7019_RS02330.
- Glycyl-L-glutamine + H2O ⇌ L-glutamine + Glycine in the cytosol. Hydrolysis of Glycyl-L-glutamine (EC 3.4.11.23), encoded by B7019_RS07905 or B7019_RS02330.
- Glycyl-L-glutamate + H2O ⇌ L-glutamate + Glycine in the cytosol. Hydrolysis of Glycyl-L-glutamate (EC 3.4.11.23), encoded by B7019_RS07905 or B7019_RS02330.
- Glycylleucine + H2O ⇌ Glycine + L-leucine in the cytosol. Hydrolysis of Glycylleucine (EC 3.4.11.2), encoded by B7019_RS07905 or B7019_RS02330.
- Glycylphenylalanine + H2O ⇌ Glycine + L-phenylalanine in the cytosol. Hydrolysis of Glycylphenylalanine (EC 3.4.11.2), encoded by B7019_RS07905 or B7019_RS02330.
- Glycylproline + H2O ⇌ Glycine + L-proline in the cytosol. Hydrolysis of Prolylglycine (EC 3.4.13.18), encoded by B7019_RS07905 or B7019_RS02330.
- Glycyl-L-tyrosine + H2O ⇌ Glycine + L-tyrosine in the cytosol. Hydrolysis of Glycyl-L-tyrosine (EC 3.4.11.23), encoded by B7019_RS07905 or B7019_RS02330.
- Gly-Cys + H2O → L-cysteine + Glycine in the cytosol. Gly-Cys aminopeptidase, encoded by B7019_RS07905 or B7019_RS02330.

Genes: B7019_RS07905, B7019_RS02330